Pantothenate and CoA biosynthesis in Eggerthia catenaformis OT 569 = DSM 20559
Subsystem of 999415.3 (emmamglass/ProbioticsAndWomensHealth), a genome-scale metabolic model of Eggerthia catenaformis OT 569 = DSM 20559. It holds 10 reactions and 7 genes.
The model file names no subsystems; reactions are grouped by the subsystem or pathway that their identifiers have in BiGG, VMH, KEGG or MetaCyc, so a group may be only a fragment of its pathway.
The model names genes by KEGG entries, such as ebm:SG0102_15880. These are probably homologs, not this organism's own genes.

reaction | equation | compartment | EC | gene rule | PMID
CoA:apo-[acyl-carrier-protein] pantetheinephosphotransferase | apo-ACP + CoA ⇌ ACP + Adenosine 3-5-bisphosphate | cytosol | 2.7.8.-, 2.7.8.7 | ebm:SG0102_15880 | -
(R)-Pantoate:NADP+ 2-oxidoreductase | Pantoate + NADP ⇌ 2-Dehydropantoate + NADPH + H+ | cytosol | 1.1.1.169 | sdz:Asd1617_00381 or sub:SUB0747 | -
ATP:pantothenate 4'-phosphotransferase | Pantetheine + ATP ⇌ Phosphopantetheine + ADP + H+ | cytosol | 2.7.1.33, 2.7.1.34 | ebm:SG0102_19690 | -
Pantetheine-Phosphate Adenylyltransferase | Phosphopantetheine + ATP → Dephospho-CoA + PPi | cytosol | 2.7.7.3 | ebm:SG0102_18350 | -
Dephospho-Coa Kinase | ATP + Dephospho-CoA → ADP + CoA + H+ | cytosol | 2.7.1.24 | gmo:NCTC11323_01088 | -
ATP:pantothenate 4'-phosphotransferase | N-Pantothenoylcysteine + ATP ⇌ (R)-4'-Phosphopantothenoyl-L-cysteine + ADP + H+ | cytosol | 2.7.1.33 | ebm:SG0102_19690 | -
N-[(R)-4'-Phosphopantothenoyl]-L-cysteine carboxy-lyase | (R)-4'-Phosphopantothenoyl-L-cysteine + H+ → CO2 + Phosphopantetheine | cytosol | 4.1.1.36 | ebm:SG0102_19680 | -
ATP:pantothenate 4-phosphotransferase | H2O [cytosol] + ATP [cytosol] + PAN [extracellular] → ADP [cytosol] + Phosphate [cytosol] + H+ [cytosol] + PAN [cytosol] | several | - | - | -
ATP:pantothenate 4'-phosphotransferase | PAN + ATP ⇌ 4-phosphopantothenate + ADP + H+ | cytosol | 2.7.1.33 | ebm:SG0102_19690 | -
(R)-4'-Phosphopantothenate:L-Cysteine Ligase | 4-phosphopantothenate + CTP + L-Cysteine → PPi + CMP + 2 H+ + (R)-4'-Phosphopantothenoyl-L-cysteine | cytosol | 6.3.2.5 | ebm:SG0102_19680 | -

Genes: ebm:SG0102_18350, ebm:SG0102_15880, sdz:Asd1617_00381, sub:SUB0747, ebm:SG0102_19690, ebm:SG0102_19680, gmo:NCTC11323_01088